A KEGG organism pathway
Organism: Magnetospirillum gryphiswaldense MSR-1 v2 (Prokaryotes > Bacteria > Alphaproteobacteria > Magnetospirillum)
Projected from a reference pathway through KEGG orthologs, so not all of it need apply to this organism.
Only part of this genome's gene assignments is listed here.

Reaction sequence 1 (genes listed for only part of it)
(1) 2-Oxoglutarate + Enzyme N6-(lipoyl)lysine => [Dihydrolipoyllysine-residue succinyltransferase] S-succinyldihydrolipoyllysine. 2-Oxoglutarate + Thiamin diphosphate <=> 3-Carboxy-1-hydroxypropyl-ThPP + CO2 (R00621, EC 1.2.4.2). Catalysed by 2-oxoglutarate dehydrogenase E1 component: sucA (MGMSRv2__3603). Then: 3-Carboxy-1-hydroxypropyl-ThPP + Enzyme N6-(lipoyl)lysine <=> [Dihydrolipoyllysine-residue succinyltransferase] S-succinyldihydrolipoyllysine + Thiamin diphosphate (R03316, EC 1.2.4.2). Catalysed by 2-oxoglutarate dehydrogenase E1 component: sucA. Alternatively: 2-Oxoglutarate + Enzyme N6-(lipoyl)lysine <=> [Dihydrolipoyllysine-residue succinyltransferase] S-succinyldihydrolipoyllysine + CO2 (R01700, EC 1.2.4.2). Catalysed by 2-oxoglutarate dehydrogenase E1 component: sucA.
(2) [Dihydrolipoyllysine-residue succinyltransferase] S-succinyldihydrolipoyllysine <=> Succinyl-CoA + Enzyme N6-(dihydrolipoyl)lysine. Succinyl-CoA + Enzyme N6-(dihydrolipoyl)lysine <=> CoA + [Dihydrolipoyllysine-residue succinyltransferase] S-succinyldihydrolipoyllysine (R02570, EC 2.3.1.61). Catalysed by 2-oxoglutarate dehydrogenase E2 component (dihydrolipoamide succinyltransferase): sucB (MGMSRv2__3602).
(3) Enzyme N6-(dihydrolipoyl)lysine <=> Enzyme N6-(lipoyl)lysine. Reaction R07618.
(4) Succinyl-CoA <=> Succinate. ATP + Succinate + CoA <=> ADP + Orthophosphate + Succinyl-CoA (R00405, EC 6.2.1.5). Catalysed by succinyl-CoA synthetase alpha subunit: sucD (MGMSRv2__3604); succinyl-CoA synthetase beta subunit: sucC (MGMSRv2__3605).
(5) Succinate <=> Fumarate. Quinone + Succinate <=> Hydroquinone + Fumarate (R02164, EC 1.3.5.1). Catalysed by succinate dehydrogenase flavoprotein subunit: sdhA (MGMSRv2__2216); succinate dehydrogenase iron-sulfur subunit: sdhB (MGMSRv2__2215); succinate dehydrogenase cytochrome b subunit: sdhC (MGMSRv2__2218); succinate dehydrogenase membrane anchor subunit: sdhD (MGMSRv2__2217).
(6) Fumarate <=> (S)-Malate. (S)-Malate <=> Fumarate + H2O (R01082, EC 4.2.1.2). Catalysed by fumarate hydratase, class I: fumA (MGMSRv2__1453); fumarate hydratase, class II: fumC (MGMSRv2__1684).
(7) (S)-Malate <=> Oxaloacetate. (S)-Malate + NAD+ <=> Oxaloacetate + NADH + H+ (R00342, EC 1.1.1.37). Catalysed by malate dehydrogenase: mdh (MGMSRv2__3606).

Reaction sequence 2
(1) Oxaloacetate + Acetyl-CoA <=> Citrate. Citrate + CoA <=> Acetyl-CoA + H2O + Oxaloacetate (R00351, EC 2.3.3.1). Catalysed by citrate synthase: gltA (MGMSRv2__1343).
(2) Citrate <=> Isocitrate. Citrate <=> cis-Aconitate + H2O (R01325, EC 4.2.1.3). Catalysed by aconitate hydratase 2 / 2-methylisocitrate dehydratase: acnB (MGMSRv2__3179); aconitate hydratase A / 2-methylisocitrate dehydratase: acnA (MGMSRv2__1685). Then: Isocitrate <=> cis-Aconitate + H2O (R01900, EC 4.2.1.3). Catalysed by aconitate hydratase 2 / 2-methylisocitrate dehydratase: acnB; aconitate hydratase A / 2-methylisocitrate dehydratase: acnA. Alternatively: Citrate <=> Isocitrate (R01324, EC 4.2.1.3). Catalysed by aconitate hydratase 2 / 2-methylisocitrate dehydratase: acnB; aconitate hydratase A / 2-methylisocitrate dehydratase: acnA.
(3) Isocitrate => 2-Oxoglutarate. Isocitrate + NADP+ <=> Oxalosuccinate + NADPH + H+ (R01899, EC 1.1.1.42). Catalysed by isocitrate dehydrogenase: icd (MGMSRv2__4098). Then: Oxalosuccinate <=> 2-Oxoglutarate + CO2 (R00268, EC 1.1.1.42). Catalysed by isocitrate dehydrogenase: icd. Alternatively: Isocitrate + NADP+ <=> 2-Oxoglutarate + CO2 + NADPH + H+ (R00267, EC 1.1.1.42). Catalysed by isocitrate dehydrogenase: icd.

Further reactions
Pyruvate <=> Acetyl-CoA. 2 Reduced ferredoxin + Acetyl-CoA + CO2 + 2 H+ <=> 2 Oxidized ferredoxin + Pyruvate + CoA (R01196, EC 1.2.7.1). Catalysed by pyruvate ferredoxin oxidoreductase alpha subunit: porA (MGMSRv2__1070); pyruvate ferredoxin oxidoreductase beta subunit: porB (MGMSRv2__1069); pyruvate ferredoxin oxidoreductase gamma subunit: porC (MGMSRv2__1071).
Pyruvate + Thiamin diphosphate => 2-(alpha-Hydroxyethyl)thiamine diphosphate. Pyruvate + Thiamin diphosphate <=> 2-(alpha-Hydroxyethyl)thiamine diphosphate + CO2 (R00014, EC 1.2.4.1). Catalysed by pyruvate dehydrogenase E1 component subunit alpha: pdhA (MGMSRv2__0966); pyruvate dehydrogenase E1 component subunit beta: pdhB (MGMSRv2__0967).
2-(alpha-Hydroxyethyl)thiamine diphosphate + Enzyme N6-(lipoyl)lysine <=> [Dihydrolipoyllysine-residue acetyltransferase] S-acetyldihydrolipoyllysine + Thiamin diphosphate (R03270, EC 1.2.4.1). Catalysed by pyruvate dehydrogenase E1 component subunit alpha: pdhA; pyruvate dehydrogenase E1 component subunit beta: pdhB.
[Dihydrolipoyllysine-residue acetyltransferase] S-acetyldihydrolipoyllysine <=> Acetyl-CoA + Enzyme N6-(dihydrolipoyl)lysine. Acetyl-CoA + Enzyme N6-(dihydrolipoyl)lysine <=> CoA + [Dihydrolipoyllysine-residue acetyltransferase] S-acetyldihydrolipoyllysine (R02569, EC 2.3.1.12). Catalysed by pyruvate dehydrogenase E2 component (dihydrolipoyllysine-residue acetyltransferase): pdhC (MGMSRv2__0968).
Oxaloacetate => Phosphoenolpyruvate. GTP + Oxaloacetate <=> GDP + Phosphoenolpyruvate + CO2 (R00431, EC 4.1.1.32). Catalysed by phosphoenolpyruvate carboxykinase (GTP): pckG (MGMSRv2__1769).
Oxaloacetate => Phosphoenolpyruvate. ITP + Oxaloacetate <=> IDP + Phosphoenolpyruvate + CO2 (R00726, EC 4.1.1.32). Catalysed by phosphoenolpyruvate carboxykinase (GTP): pckG.

The pathway described above: Citrate cycle (TCA cycle) - Magnetospirillum gryphiswaldense MSR-1 v2
KEGG pathway mgy00020
Class: Metabolism > Carbohydrate metabolism

Modules complete in this genome
Citrate cycle, first carbon oxidation, oxaloacetate => 2-oxoglutarate (M00010)
Citrate cycle, second carbon oxidation, 2-oxoglutarate => oxaloacetate (M00011)
Gluconeogenesis, oxaloacetate => fructose-6P (M00003)
